AGORA2 Prevotella baroniae F0067: Plant polysaccharide degradation
Organism: Prevotella baroniae F0067
5 reactions and 2 genes.
Reactions are grouped by the subsystem they have in other AGORA2 strains.

1. a-galactosidase (stachyose) (STYSGH), EC 3.2.1.22
   H2O + Stachyose ⇌ D-Galactose + Raffinose  (cytoplasm)
   Genes: HMPREF9135_RS05140

2. Raffinose galactohydrolase (RAFGH), EC 3.2.1.22
   H2O + Raffinose → D-Galactose + Sucrose  (cytoplasm)
   Genes: HMPREF9135_RS05140

3. sucrose hydrolyzing enzyme (SUCR), EC 3.2.1.26
   H2O + Sucrose → D-Fructose + D-glucose  (cytoplasm)

4. raffinose hydrolyzing enzyme (RAFH), EC 3.2.1.26
   H2O + Raffinose → D-Fructose + Melibiose  (cytoplasm)
   Genes: HMPREF9135_RS07235

5. a-galactosidase (melibiose) (GALS3), EC 3.2.1.22
   H2O + Melibiose → D-Galactose + D-glucose  (cytoplasm)
   Genes: HMPREF9135_RS05140